Pyridoxin (Vitamin B6) Biosynthesis in Escherichia coli str. K-12 substr. W3110
Subsystem of Escherichia coli W3110 SEED model (ModelSEED/ProjectNotebooks), a genome-scale metabolic model of Escherichia coli str. K-12 substr. W3110. It holds 10 reactions and 9 genes.

- ATP + Pyridoxal <-> ADP + Pyridoxal phosphate in the cytosol. ATP:pyridoxal 5'-phosphotransferase (EC 2.7.1.35), encoded by (peg.1594) or (peg.2348).
- H2O + NAD + D-Erythrose4-phosphate <-> NADH + 2 H+ + 4-Phosphoerythronate in the cytosol. D-erythrose 4-phosphate:NAD+ oxidoreductase (EC 1.2.1.72), encoded by (peg.1734) or (peg.2821).
- NAD + 4-Phosphoerythronate <-> NADH + H+ + 2-Oxo-3-hydroxy-4-phosphobutanoate in the cytosol. 4-phospho-D-erythronate:NAD+ 2-oxidoreductase (EC 1.1.1.290), encoded by peg.2256.
- 2-Oxoglutarate + 4-(Phosphonooxy)-threonine <-> L-Glutamate + 2-Oxo-3-hydroxy-4-phosphobutanoate in the cytosol. O-Phospho-4-hydroxy-L-threonine:2-oxoglutarate aminotransferase (EC 2.6.1.52), encoded by peg.873.
- ATP + PM <-> ADP + Pyridoxamine phosphate in the cytosol. ATP:pyridoxal 5'-phosphotransferase (EC 2.7.1.35), encoded by (peg.1594) or (peg.2348).
- H2O + O2 + Pyridoxamine phosphate -> NH3 + Pyridoxal phosphate + H2O2 in the cytosol. Pyridoxamine-5'-phosphate:oxygen oxidoreductase (deaminating) (EC 1.4.3.5), encoded by peg.1596.
- ATP + Pyridoxol <-> ADP + Pyridoxine phosphate in the cytosol. ATP:pyridoxal 5'-phosphotransferase (EC 2.7.1.35), encoded by (peg.1594) or (peg.2348).
- O2 + Pyridoxine phosphate -> Pyridoxal phosphate + H2O2 in the cytosol. Pyridoxine 5-phosphate:oxygen oxidoreductase (deaminating) (EC 1.4.3.5), encoded by peg.1596.
- 1-deoxy-D-xylulose5-phosphate + 3-Amino-2-oxopropyl phosphate -> 2 H2O + Phosphate + 2 H+ + Pyridoxine phosphate in the cytosol. pyridoxine 5'-phosphate synthase (EC 2.6.99.2), encoded by peg.2486.
- NAD + 4-(Phosphonooxy)-threonine <-> NADH + H+ + 2-Amino-3-oxo-4-phosphonooxybutyrate in the cytosol. NAD-dependent threonine 4-phosphate dehydrogenase (EC 1.1.1.262), encoded by peg.52.

Genes: peg.1594, peg.2348, peg.1734, peg.2821, peg.1596, peg.873, peg.2486, peg.52, peg.2256